One subsystem of 1287308.0 (lanl/friendlyNets), a genome-scale metabolic model of Mesorhizobium sp. LSHC440B00: 8 reactions and 26 genes.
The model file names no subsystems; reactions are grouped by the subsystem or pathway that their identifiers have in BiGG, VMH, KEGG or MetaCyc, so a group may be only a fragment of its pathway.

1. 2-phenylacetamide amidohydrolase, EC 3.5.1.4
   2-Phenylacetamide + H2O + H+ <=> PACT + NH3  (cytosol)
   Genes: ESX31608.1

2. acetaldehyde:NAD+ oxidoreductase (CoA-acetylating), EC 1.2.1.10
   Acetaldehyde + NAD + CoA <=> NADH + Acetyl-CoA + H+  (cytosol)
   Genes: ESX28852.1 or ESX24222.1 or ESX29766.1 or ESX24237.1 or ESX25904.1 or ESX31905.1

3. Succinyl-CoA:acetyl-CoA C-acyltransferase, EC 2.3.1.-, 2.3.1.16, 2.3.1.174
   Acetyl-CoA + 5 H+ + Succinyl-CoA => CoA + 3-Oxoadipyl-CoA  (cytosol)
   Genes: ESX32560.1

4. (S)-3-hydroxyacyl-CoA:NAD+ oxidoreductase, EC 1.1.1.157, 1.1.1.35
   (3S)-3-Hydroxyadipyl-CoA + NAD + 4 H+ <=> NADH + 3-Oxoadipyl-CoA  (cytosol)
   Genes: ESX28346.1 and (ESX19203.1 or ESX28346.1 or ESX28887.1)

5. L-Phenylalanine,tetrahydrobiopterin:oxygen oxidoreductase (4-hydroxylating), EC 1.14.16.1
   Tetrahydrobiopterin + O2 + L-Phenylalanine => Dihydrobiopterin + H2O + L-Tyrosine  (cytosol)
   Genes: ESX30258.1

6. L-phenylalanine carboxy-lyase (phenylethylamine-forming), EC 4.1.1.28, 4.1.1.53
   L-Phenylalanine + H+ => Phenethylamine + CO2  (cytosol)
   Genes: ESX32157.1 or ESX31369.1

7. L-Phenylalanine:2-oxoglutarate aminotransferase, EC 2.6.1.1, 2.6.1.5, 2.6.1.57
   2-Oxoglutarate + L-Phenylalanine <=> L-Glutamate + Phenylpyruvate  (cytosol)
   Genes: ((ESX27063.1 or ESX31529.1) and (ESX22483.1 or ESX31529.1)) or ESX26480.1 or ESX28471.1 or ESX32609.1 or ESX24816.1 or ESX26222.1 or ESX28883.1 or ESX32280.1 or ESX29373.1

8. Phenylpyruvate:oxygen oxidoreductase (hydroxylating,decarboxylating), EC 1.13.11.27
   Phenylpyruvate + O2 => 2-Hydroxyphenylacetate + CO2  (cytosol)
   Genes: ESX23352.1

Genes: ESX31608.1, ESX28852.1, ESX24222.1, ESX29766.1, ESX24237.1, ESX25904.1, ESX31905.1, ESX23352.1, ESX30258.1, ESX32157.1, ESX31369.1, ESX28346.1, ESX19203.1, ESX28887.1, ESX32560.1, ESX27063.1, ESX31529.1, ESX22483.1, ESX26480.1, ESX28471.1, ESX32609.1, ESX24816.1, ESX26222.1, ESX28883.1, ESX32280.1, ESX29373.1

Subsystem: Phenylalanine metabolism